Glycine, serine, alanine, and threonine metabolism in Escherichia coli PA19
Subsystem of AGORA2 Escherichia coli PA19, a genome-scale metabolic model of Escherichia coli PA19, version 2.01. It holds 20 reactions and 23 genes.

1. aspartate kinase, irreversible (ASPKi)
   L-aspartate + ATP → 4-Phospho-L-aspartate + ADP  (cytosol)
   Genes: 1051351.3.4768.peg or 1051351.3.4850.peg or 1051351.3.91.peg

2. aspartate-semialdehyde dehydrogenase (ASAD), EC 1.2.1.11
   L-Aspartate 4-semialdehyde + NADP+ + phosphate ⇌ 4-Phospho-L-aspartate + H+ + NADPH  (cytosol)
   Genes: 1051351.3.4076_2.peg

3. choline dehydrogenase (CHOLD), EC 1.1.1.-, 1.1.1.1
   Choline + NAD+ → betaine aldehyde + H+ + NADH  (cytosol)
   Genes: BB98_RS21675

4. betaine-aldehyde dehydrogenase (BETALDHx), EC 1.2.1.8
   betaine aldehyde + H2O + NAD+ → glycine betaine + 2 H+ + NADH  (cytosol)
   Genes: BB98_RS21670

5. betaine-aldehyde dehydrogenase (BETALDHy), EC 1.2.1.8
   betaine aldehyde + H2O + NADP+ → glycine betaine + 2 H+ + NADPH  (cytosol)
   Genes: BB98_RS21670

6. homoserine dehydrogenase (NADH) (HSDx), EC 1.1.1.3
   L-homoserine + NAD+ ⇌ L-Aspartate 4-semialdehyde + H+ + NADH  (cytosol)
   Genes: 1051351.3.4768_1.peg or 1051351.3.91_1.peg

7. homoserine dehydrogenase (NADPH) (HSDy), EC 1.1.1.3
   L-homoserine + NADP+ ⇌ L-Aspartate 4-semialdehyde + H+ + NADPH  (cytosol)
   Genes: 1051351.3.4768.peg or 1051351.3.91.peg

8. homoserine kinase (HSK), EC 2.7.1.39
   ATP + L-homoserine → ADP + H+ + O-phosphonato-L-homoserine(2-)  (cytosol)
   Genes: 1051351.3.92_6.peg

9. Threonine Synthase (THRS), EC 4.2.3.1
   H2O + O-phosphonato-L-homoserine(2-) → phosphate + L-threonine  (cytosol)
   Genes: 1051351.3.93.peg

10. Threonine aldolase (THRAi)
   L-threonine → Acetaldehyde + Glycine  (cytosol)
   Genes: 1051351.3.1052.peg

11. glycine-cleavage complex (GCCa), EC 1.4.4.2
   Glycine + H+ + Lipoylprotein → S-Aminomethyldihydrolipoylprotein + CO2  (cytosol)
   Genes: BB98_RS07665

12. glycine cleavage complex (GCCb), EC 2.1.2.10
   S-Aminomethyldihydrolipoylprotein + 5,6,7,8-Tetrahydrofolate → Dihydrolipolprotein + 5,10-Methylenetetrahydrofolate + Ammonium  (cytosol)
   Genes: BB98_RS07655 and BB98_RS07660

13. glycine-cleavage complex (GCCc), EC 1.8.1.4
   Dihydrolipolprotein + NAD+ → H+ + Lipoylprotein + NADH  (cytosol)
   Genes: BB98_RS22695 or (BB98_RS07665 and BB98_RS07660) or (BB98_RS07660 and unknown genes

14. Glycine Hydroxymethyltransferase, Reversible (GHMT2r), EC 2.1.2.1
   L-serine + 5,6,7,8-Tetrahydrofolate ⇌ Glycine + H2O + 5,10-Methylenetetrahydrofolate  (cytosol)
   Genes: 1051351.3.3187.peg

15. glycine C-acetyltransferase (GLYAT), EC 2.3.1.29
   Acetyl-CoA + Glycine ⇌ L-2-amino-3-oxobutanoic acid + CoA  (cytosol)
   Genes: 1051351.3.4317_4.peg

16. L-threonine dehydrogenase (THRD), EC 1.1.1.103
   NAD+ + L-threonine → L-2-amino-3-oxobutanoic acid + H+ + NADH  (cytosol)
   Genes: 1051351.3.4316.peg

17. L-Threonine Deaminase (THRD_L), EC 4.3.1.19
   L-threonine → 2-Oxobutanoate + Ammonium  (cytosol)
   Genes: 1051351.3.3781_2.peg or 1051351.3.4518_3.peg

18. Phosphoserine Transaminase (PSERT), EC 2.6.1.52
   3-phosphonatooxypyruvate(3-) + L-glutamate → 2-Oxoglutarate + O-Phospho-L-serine  (cytosol)
   Genes: 1051351.3.1089_2.peg

19. Phosphoserine Phosphatase (L-Serine) (PSP_L), EC 3.1.3.3
   H2O + O-Phospho-L-serine → phosphate + L-serine  (cytosol)
   Genes: 1051351.3.73_4.peg

20. d_Serine deaminase (SERD_D), EC 4.3.1.18
   D-serine → Ammonium + Pyruvate  (cytosol)
   Genes: BB98_RS10180